One subsystem of Path2Models BMID000000142774, a genome-scale metabolic model of Flexibacter litoralis (strain ATCC 23117 / DSM 6794 / NBRC 15988 / NCIMB 1366 / Sio-4): 10 reactions and 8 genes.
The model assigns no subsystems; reactions are grouped by the KEGG pathway of their KEGG reaction, so a group may be only a fragment of its pathway. Arrows are two-way because the pipeline did not curate directions.

1. L-Phenylalanine:2-oxoglutarate aminotransferase, EC 2.6.1.1, 2.6.1.24, 2.6.1.42, 2.6.1.5, 2.6.1.57, 2.6.1.58, 2.6.1.60, 2.6.1.7, 2.6.1.9
   2-oxoglutarate + L-phenylalanine <-> keto-phenylpyruvate + L-glutamate  (intracellular)
   Genes: Fleli_3882 or Fleli_0832

2. Phenylpyruvate:oxygen oxidoreductase (hydroxylating,decarboxylating), EC 1.13.11.27
   CO(2) + (2-hydroxyphenyl)acetate <-> keto-phenylpyruvate + dioxygen  (intracellular)
   Genes: Fleli_2782

3. L-Phenylalanine,tetrahydrobiopterin:oxygen oxidoreductase (4-hydroxylating), EC 1.14.16.1
   5,6,7,8-tetrahydrobiopterin + dioxygen + L-phenylalanine <-> H2O + D-erythro-7,8-dihydrobiopterin + L-tyrosine zwitterion  (intracellular)
   Genes: Fleli_2781

4. L-Phenylalanine:oxygen 2-oxidoreductase (decarboxylating), EC 1.11.1.21, 1.11.1.7
   dioxygen + L-phenylalanine <-> CO(2) + 2-phenylacetamide  (intracellular)
   Genes: Fleli_2497

5. 2-phenylacetamide amidohydrolase, EC 3.5.1.4
   H(+) + H2O + 2-phenylacetamide <-> H(+) + NH4(+) + phenylacetate  (intracellular)
   Genes: Fleli_3855

6. L-phenylalanine:NAD+ oxidoreductase (deaminating), EC 1.4.1.20, 1.4.1.9
   H2O + NAD(+) + L-phenylalanine <-> H(+) + NADH(2-) + NH4(+) + keto-phenylpyruvate  (intracellular)
   Genes: Fleli_0832 or Fleli_3882

7. (S)-3-hydroxyacyl-CoA:NAD+ oxidoreductase, EC 1.1.1.157, 1.1.1.35
   H(+) + NADH(2-) + 3-oxoadipyl-CoA(5-) <-> 3-hydroxyadipyl-CoA + NAD(+)  (intracellular)
   Genes: Fleli_1400

8. L-Phenylalanine:oxygen oxidoreductase (deaminating), EC 1.4.3.2
   H2O + dioxygen + L-phenylalanine <-> NH4(+) + keto-phenylpyruvate + hydrogen peroxide  (intracellular)
   Genes: Fleli_0832 or Fleli_3882

9. L-phenylalanine:pyruvate aminotransferase, EC 2.6.1.58
   pyruvate + L-phenylalanine <-> keto-phenylpyruvate + L-alanine zwitterion  (intracellular)
   Genes: Fleli_0832 or Fleli_3882

10. phenylacetyl-CoA:oxygen oxidoreductase (1,2-epoxidizing), EC 1.14.13.149
   H2O + 2-(1,2-epoxy-1,2-dihydrophenyl)acetyl-CoA + NADP(+) <-> H(+) + dioxygen + phenylacetyl-CoA(4-) + NADPH  (intracellular)
   Genes: Fleli_0455

Subsystem: Phenylalanine metabolism